Vitamin B2 metabolism in Streptococcus sanguinis SK1059
Subsystem of AGORA2 Streptococcus sanguinis SK1059, a genome-scale metabolic model of Streptococcus sanguinis SK1059, version 2.01. It holds 6 reactions and 12 genes.

- 4 Fe2+ + 4 proton + O2 => 4 Fe3+ + 2 Water in the cytosol. Ferroxidase (EC 1.16.3.1), encoded by HMPREF9396_RS05930. MetaNetX MNXR2250.
- ATP + GTP => AMP + Guanosine 3-diphosphate 5-triphosphate + proton in the cytosol. GTP diphosphokinase (EC 2.7.6.5), encoded by HMPREF9396_RS10285 or (WP_002924625.1 or HMPREF9396_RS00185 or WP_002926997.1 or WP_002923508.1 or HMPREF9396_RS03175). MetaNetX MNXR69192.
- Water + NMN => hydrogenphosphate + N-Ribosylnicotinamide in the cytosol. 5-Nucleotidase (dTMP) (EC 3.1.3.35, 3.1.3.5, 3.1.3.89), encoded by HMPREF9396_RS03035. MetaNetX MNXR15016.
- ATP + Riboflavin => ADP + FMN + proton in the cytosol. Riboflavin Kinase (EC 2.7.1.26), encoded by 888823.3.907_17_19.peg. KEGG R00549; MetaNetX MNXR103429.
- ATP + FMN + proton => Flavin adenine dinucleotide oxidized + Diphosphate in the cytosol. FMN Adenylyltransferase (EC 2.7.7.2), encoded by 888823.3.907_17_19.peg. Rhea 17240; KEGG R00161; MetaNetX MNXR95501.
- FMN + proton + Nicotinamide adenine dinucleotide - reduced => Reduced FMN + Nicotinamide adenine dinucleotide in the cytosol. FMN reductase (EC 1.5.1.29), encoded by WP_002924784.1 or WP_002895223.1 or WP_002904465.1. MetaNetX MNXR69003.